Aminobenzoate degradation in an organism or community that the file does not name
Subsystem of 1496.2021.PATRIC.KEGGprot.bhi (csbl/cdifficile_diet_interactions), a genome-scale metabolic model of an organism or community that the file does not name. It holds 4 reactions and 8 genes.
The model file names no subsystems; reactions are grouped by the subsystem or pathway that their identifiers have in BiGG, VMH, KEGG or MetaCyc, so a group may be only a fragment of its pathway.
Identifiers like lagg:B0E33_10030 are KEGG genes, often of other species, which seem to stand in for this genome's matching genes.

- Benzamide + H2O => NH3 + Benzoate in the cytosol. Acylamide aminohydrolase (EC 3.5.1.4), encoded by lagg:B0E33_10030 or vei:Veis_0353 or fbt:D770_25305.
- Cyanobenzene + 2 H2O <=> NH3 + Benzoate in the cytosol. Nitrile aminohydrolase (EC 3.5.5.1), encoded by cdf:CD630_28420 or lrs:PX52LOC_04805.
- 3-Hydroxy-5-oxohexanoate + Acetyl-CoA <=> 3-Hydroxy-5-oxohexanoyl-CoA + Acetate in the cytosol. 3-hydroxy-5-oxohexanoyl-CoA:acetate CoA-transferase (EC 2.8.3.-, 2.8.3.8), encoded by cdf:CD630_26770 or cdf:CD630_26780.
- 4-Hydroxybenzoate + H+ => Phenol + CO2 in the cytosol. 4-Hydroxybenzoate Carboxy-Lyase (Phenol-Forming) (EC 4.1.1.61), encoded by din:Selin_2041.